Nucleotide interconversion in Pseudomonas fluorescens LMG 5329
Subsystem of AGORA2 Pseudomonas fluorescens LMG 5329, a genome-scale metabolic model of Pseudomonas fluorescens LMG 5329, version 2.01. It holds 60 reactions and 41 genes.
Reactions are grouped by the subsystem they have in other AGORA2 strains.

reaction | equation | compartment | EC | gene rule | PMID
ADK1: Adenylate Kinase | AMP + ATP <-> 2 ADP | cytoplasm | 2.7.4.3 | 1324332.3.4387_17.peg | -
ADK2: adenylate kinase (Inorganic triphosphate) | AMP + triphosphate(5-) <-> ADP + Diphosphate | cytoplasm | 2.7.4.3 | K814_RS09020 | -
ADK3: Adentylate Kinase (GTP) | AMP + GTP <-> ADP + GDP | cytoplasm | 2.7.4.10, 2.7.4.4 | 1324332.3.4387_17.peg | -
ADNCYC: Adenylate Cyclase | ATP -> 3,5-cyclic AMP(1-) + Diphosphate | cytoplasm | 4.6.1.1 | K814_RS26155 or K814_RS27290 or K814_RS27290 or K814_RS26155 | -
ADPRDP: ADPribose Diphosphatase | ADPribose + H2O -> AMP + 2 H+ + alpha-D-Ribose 5-phosphate | cytoplasm | 3.6.1.13 | K814_RS23330 | -
ADSS: Adenylosuccinate Synthase | L-aspartate + GTP + IMP -> N6-(1,2-Dicarboxyethyl)-AMP + GDP + 2 H+ + phosphate | cytoplasm | 6.3.4.4 | 1324332.3.5471.peg | -
AMPN: AMP nucleosidase | AMP + H2O -> Adenine + alpha-D-Ribose 5-phosphate | cytoplasm | 3.2.2.4 | K814_RS13940 | -
PUNP1: Purine-Nucleoside Phosphorylase (Adenosine) | Adenosine + phosphate <-> Adenine + alpha-D-Ribose 1-phosphate | cytoplasm | 2.4.2.1 | K814_RS03795 | -
PUNP7: Purine-Nucleoside Phosphorylase (Xanthosine) | phosphate + xanthosine <-> alpha-D-Ribose 1-phosphate + Xanthine | cytoplasm | 2.4.2.-, 2.4.2.1 | K814_RS03795 | -
AP4AH: Ap4A hydrolase | P(1),P(4)-bis(5-adenosyl) tetraphosphate(4-) + H2O -> 2 ADP + 2 H+ | cytoplasm | 3.6.1.41 | K814_RS27560 | -
BPNT: 3, 5-Bisphosphate Nucleotidase | H2O + adenosine 3,5-bismonophosphate(4-) -> AMP + phosphate | cytoplasm | 3.1.3.7, 3.1.3.97 | K814_RS21270 | -
CYTK1: Cytidylate Kinase (CMP) | ATP + CMP <-> ADP + CDP | cytoplasm | 2.7.4.14, 2.7.4.25 | K814_RS23240 | -
ADK5: adenylate kinase (CTP) | AMP + CTP <-> ADP + CDP | cytoplasm | - | 1324332.3.4387_17.peg | -
NDPK3: Nucleoside-Diphosphate Kinase (ATP:CDP) | ATP + CDP <-> ADP + CTP | cytoplasm | 2.7.4.6 | K814_RS10385 | -
DCTPD2: dCTP deaminase | CTP + H2O + H+ -> Ammonium + UTP | cytoplasm | 3.5.4.13 | K814_RS04955 | -
CTPS1: CTP Synthase (NH3) | ATP + Ammonium + UTP -> ADP + CTP + 2 H+ + phosphate | cytoplasm | 6.3.4.2 | K814_RS25935 or K814_RS16210 | -
NDPK2: Nucleoside-Diphosphate Kinase (ATP:UDP) | ATP + UDP <-> ADP + UTP | cytoplasm | 2.7.4.6 | 1324332.3.4112_16.peg | -
UTPATPT: Uridine triphosphate:AMP phosphotransferase | AMP + UTP <-> ADP + UDP | cytoplasm | 2.7.4.10 | 1324332.3.4387_17.peg | -
RNDR3: Ribonucleoside-Diphosphate Reductase (CDP) | CDP + Reduced thioredoxin -> dCDP + H2O + Oxidized thioredoxin | cytoplasm | 1.17.4.1 | K814_RS02625 or K814_RS13075 or K814_RS08640 or K814_RS17235 | -
ADK8: adenylate kinase (dCTP) | AMP + dCTP <-> ADP + dCDP | cytoplasm | - | 1324332.3.4387_17.peg | -
CYTK2: Cytidylate Kinase (dCMP) | ATP + dCMP <-> ADP + dCDP | cytoplasm | 2.7.4.13, 2.7.4.14, 2.7.4.25 | K814_RS23240 | -
NDPK7: Nucleoside-Diphosphate Kinase (ATP:dCDP) | ATP + dCDP <-> ADP + dCTP | cytoplasm | 2.7.4.6 | K814_RS10385 | -
DCTPD: dCTP deaminase | dCTP + H2O + H+ -> dUTP + Ammonium | cytoplasm | 3.5.4.13 | K814_RS04955 | -
ADK11: adenylate kinase (dUTP) | AMP + dUTP <-> ADP + dUDP | cytoplasm | - | 1324332.3.4387_17.peg | -
NDPK6: Nucleoside-Diphosphate Kinase (ATP:dUDP) | ATP + dUDP <-> ADP + dUTP | cytoplasm | 2.7.4.6 | K814_RS10385 | -
DGK1: Deoxyguanylate Kinase (dGMP:ATP) | ATP + dGMP <-> ADP + dGDP | cytoplasm | 2.7.4.12, 2.7.4.13, 2.7.4.8 | K814_RS18885 or K814_RS26400 | -
ADK9: adenylate kinase (dGTP) | AMP + dGTP <-> ADP + dGDP | cytoplasm | - | 1324332.3.4387_17.peg | -
NDPK5: Nucleoside-Diphosphate Kinase (ATP:dGDP) | ATP + dGDP <-> ADP + dGTP | cytoplasm | 2.7.4.6 | K814_RS10385 | -
DURIPP: Deoxyuridine Phosphorylase | Deoxyuridine + phosphate <-> 2-Deoxy-D-ribose 1-phosphate + uracil | cytoplasm | 2.4.2.1, 2.4.2.2, 2.4.2.3, 2.4.2.4 | K814_RS03795 | -
IMPD: IMP Dehydrogenase | H2O + IMP + NAD+ -> H+ + NADH + Xanthosine 5-phosphate | cytoplasm | 1.1.1.205 | 1324332.3.4094_19.peg | -
GMPS2: GMP Synthase | ATP + L-glutamine + H2O + Xanthosine 5-phosphate -> AMP + L-glutamate + GMP + 2 H+ + Diphosphate | cytoplasm | 6.3.5.2 | 1324332.3.4095_17.peg or 1324332.3.5956_17.peg | -
GK1: Guanylate Kinase (GMP:ATP) | ATP + GMP <-> ADP + GDP | cytoplasm | 2.7.4.8 | K814_RS26400 or K814_RS18885 | -
GK2: guanylate kinase (GMPdATP) | dATP + GMP <-> dADP + GDP | cytoplasm | 2.7.4.8 | K814_RS26400 or K814_RS18885 | -
ADK7: adenylate kinase (dATP) | AMP + dATP <-> ADP + dADP | cytoplasm | - | 1324332.3.4387_17.peg | -
NDPK8: Nucleoside-Diphosphate Kinase (ATP:dADP) | ATP + dADP <-> ADP + dATP | cytoplasm | 2.7.4.6 | K814_RS10385 | -
r0345: ATP:AMP Phosphotransferase Ec:2.7.4.11 | ATP + dAMP(2-) <-> ADP + dADP | cytoplasm | 2.7.4.11 | K814_RS09020 | -
NTD9: 5-Nucleotidase (GMP) | GMP + H2O -> Guanosine + phosphate | cytoplasm | 3.1.3.5 | K814_RS11025 | -
GNNUC: Guanosine ribohydrolase | Guanosine + H2O -> Guanine + D-ribose | cytoplasm | 3.2.2.1 | K814_RS19510 or K814_RS01775 | -
NTD10: 5-Nucleotidase (XMP) | H2O + Xanthosine 5-phosphate -> phosphate + xanthosine | cytoplasm | 3.1.3.5 | K814_RS11025 | -
XTSNH: Xanthosine hydrolase | H2O + xanthosine -> D-ribose + Xanthine | cytoplasm | 3.2.2.8 | K814_RS19510 or K814_RS01775 | -
INSH: Inosine hydrolase | H2O + Inosine -> Hypoxanthine + D-ribose | cytoplasm | 3.2.2.8 | K814_RS19510 or K814_RS01775 | -
HXAND: hypoxanthine dehydrogenase | H2O + Hypoxanthine + NAD+ -> H+ + NADH + Xanthine | cytoplasm | 1.17.1.4 | K814_RS13710 or K814_RS21885 or K814_RS21880 or K814_RS21880 | -
NDPK1: Nucleoside-Diphosphate Kinase (ATP:GDP) | ATP + GDP <-> ADP + GTP | cytoplasm | 2.7.4.6 | K814_RS10385 | -
NTD6: 5-Nucleotidase (dAMP) | dAMP(2-) + H2O -> 2-deoxyadenosine + phosphate | cytoplasm | 3.1.3.5, 3.1.3.89 | K814_RS11025 | -
DADA: Deoxyadenosine Deaminase | 2-deoxyadenosine + H2O + H+ -> Deoxyinosine + Ammonium | cytoplasm | 3.5.4.4 | K814_RS19045 | -
NTD7: 5-Nucleotidase (AMP) | AMP + H2O -> Adenosine + phosphate | cytoplasm | 3.1.3.5 | K814_RS11025 | -
NTD8: 5-Nucleotidase (dGMP) | dGMP + H2O -> Deoxyguanosine + phosphate | cytoplasm | 3.1.3.5, 3.1.3.89 | K814_RS11025 | -
PPGPPDP: guanosine-3,5-bis(diphosphate) 3-diphosphatase | H2O + Guanosine 3,5-bis(diphosphate) -> GDP + Diphosphate | cytoplasm | 3.1.7.2 | K814_RS13400 or K814_RS26410 | -
RNDR1: Ribonucleoside-Diphosphate Reductase (ADP) | ADP + Reduced thioredoxin -> dADP + H2O + Oxidized thioredoxin | cytoplasm | 1.17.4.1 | K814_RS08640 or K814_RS13075 or K814_RS02625 or K814_RS17235 | -
RNDR2: Ribonucleoside-Diphosphate Reductase (GDP) | GDP + Reduced thioredoxin -> dGDP + H2O + Oxidized thioredoxin | cytoplasm | 1.17.4.1 | K814_RS02625 or K814_RS13075 or K814_RS08640 or K814_RS17235 | -
RNDR4: Ribonucleoside-Diphosphate Reductase (UDP) | Reduced thioredoxin + UDP -> dUDP + H2O + Oxidized thioredoxin | cytoplasm | 1.17.4.1 | K814_RS13075 or K814_RS02625 or K814_RS08640 or K814_RS17235 | -
SADT: Sulfate Adenylyltransferase | ATP + H+ + sulfate -> 5-adenylyl sulfate(2-) + Diphosphate | cytoplasm | 2.7.7.4 | 1324332.3.1501_9.peg or 1324332.3.2324_9.peg or 1324332.3.2325_10.peg | -
ADSK: Adenylyl-Sulfate Kinase | 5-adenylyl sulfate(2-) + ATP -> ADP + H+ + Phosphoadenosine phosphosulfate | cytoplasm | 2.7.1.25 | 1324332.3.1501_9.peg or 1324332.3.1834.peg or 1324332.3.2324_9.peg | -
TMDS: Thymidylate Synthase | dUMP + 5,10-Methylenetetrahydrofolate -> 7,8-Dihydrofolate + dTMP | cytoplasm | 2.1.1.45 | 1324332.3.5424_20.peg | -
DTMPK: DTMP Kinase | ATP + dTMP -> ADP + dTDP | cytoplasm | 2.7.4.12, 2.7.4.13, 2.7.4.9 | K814_RS13020 or K814_RS26875 | -
ADK10: adenylate kinase (dTTP) | AMP + dTTP <-> ADP + dTDP | cytoplasm | - | 1324332.3.4387_17.peg | -
NDPK4: Nucleoside-Diphosphate Kinase (ATP:dTDP) | ATP + dTDP <-> ADP + dTTP | cytoplasm | 2.7.4.6 | K814_RS10385 | -
UMPK: UMP Kinase | ATP + UMP <-> ADP + UDP | cytoplasm | 2.7.4.14, 2.7.4.22, 2.7.4.4 | - | -
CYTDK3: ITPcytidine 5-phosphotransferase | Cytidine + ITP(3-) -> CMP + H+ + IDP(3-) | cytoplasm | 2.7.4.14 | K814_RS23240 | -
NDPK9: Nucleoside-Diphosphate Kinase (ATP:IDP) | ATP + IDP(3-) <-> ADP + ITP(3-) | cytoplasm | 2.7.4.6 | K814_RS10385 | -